One subsystem of Lactobacillus paracasei strain TK1501 (Tjmoutinho/Lactobacillus), a genome-scale metabolic model of Lacticaseibacillus paracasei: 3 reactions and 4 genes.
The model file names no subsystems; reactions are grouped by the subsystem or pathway that their identifiers have in BiGG, VMH, KEGG or MetaCyc, so a group may be only a fragment of its pathway.

- ATP + Acetate <=> ADP + Acetylphosphate in the cytosol. ATP:acetate phosphotransferase (EC 2.7.2.1, 2.7.2.15), encoded by 1597_._127_._peg_._195 or 1597_._127_._peg_._2116.
- Phosphate + Acetyl-CoA <=> CoA + Acetylphosphate in the cytosol. acetyl-CoA:phosphate acetyltransferase (EC 2.3.1.8), encoded by 1597_._127_._peg_._926.
- L-Arginine + Taurine <=> Ornithine + Taurocyamine in the cytosol. L-arginine:taurine amidinotransferase (EC 2.1.4.1), encoded by 1597_._127_._peg_._2738.

Subsystem: Taurine and hypotaurine metabolism